ec3HP (hongzhonglu/Unified_Yeast_GEMs_Database): Purine metabolism
Organism: Saccharomyces cerevisiae S288C
96 reactions and 62 genes.
The model file names no subsystems; reactions are grouped by the subsystem or pathway that their identifiers have in BiGG, VMH, KEGG or MetaCyc, so a group may be only a fragment of its pathway.

- 3',5'-cyclic dAMP + H2O + 4.14594e-05 prot_P06776 => dAMP + H+ in the cytoplasm. 3',5'-cyclic-nucleotide phosphodiesterase (No1), encoded by PDE2.
- 3',5'-cyclic IMP + H2O + 4.14594e-05 prot_P06776 => H+ + IMP in the cytoplasm. 3',5'-cyclic-nucleotide phosphodiesterase (No1), encoded by PDE2.
- H2O + IMP + 7.39098e-07 prot_Q99312 => inosine + phosphate in the cytoplasm. 5'-nucleotidase (IMP) (No1), encoded by ISN1.
- inosine + phosphate + 2.33427e-06 prot_Q05788 => alpha-D-ribose 1-phosphate(2-) + hypoxanthine in the cytoplasm. inosine phosphorylase (No1), encoded by PNP1.
- alpha-D-ribose 1-phosphate(2-) => pmet_r_0907 in the cytoplasm. phosphopentomutase (arm), encoded by PGM1 or PGM2 or PRM15.
- alpha-D-ribose 1-phosphate(2-) + guanine + 1.75809e-06 prot_Q05788 => guanosine + phosphate in the cytoplasm. guanosine phosphorylase (reversible) (No1), encoded by PNP1.
- guanosine + phosphate + 4.7081e-06 prot_Q05788 => alpha-D-ribose 1-phosphate(2-) + guanine in the cytoplasm. guanosine phosphorylase (No1), encoded by PNP1.
- alpha-D-ribose 1-phosphate(2-) + hypoxanthine + 2.18723e-06 prot_Q05788 => inosine + phosphate in the cytoplasm. inosine phosphorylase (reversible) (No1), encoded by PNP1.
- guanine + H+ + H2O + 4.28009e-07 prot_Q07729 => 9H-xanthine + ammonium in the cytoplasm. guanine deaminase (No1), encoded by GUD1.
- guanine + PRPP + 3.62161e-06 prot_Q04178 => diphosphate + GMP in the cytoplasm. guanine phosphoribosyltransferase (No1), encoded by HPT1.
- ATP + GMP + 7.0502e-07 prot_P15454 => ADP + GDP in the cytoplasm. guanylate kinase (No1), encoded by GUK1.
- dATP + GMP + 7.0502e-07 prot_P15454 => dADP + GDP in the cytoplasm. guanylate kinase (GMP:dATP) (No1), encoded by GUK1.
- ATP + dADP + 1.05219e-06 prot_P36010 => ADP + dATP in the cytoplasm. nucleoside diphosphate kinase (No1), encoded by YNK1.
- dADP + GDP + 7.0502e-07 prot_P15454 => dATP + GMP in the cytoplasm. guanylate kinase (GMP:dATP) (reversible) (No1), encoded by GUK1.
- hypoxanthine + PRPP + 0.000106838 prot_Q04178 => diphosphate + IMP in the cytoplasm. hypoxanthine phosphoribosyltransferase (Hypoxanthine) (No1), encoded by HPT1.
- GTP + IMP + L-aspartate + 5.05051e-05 prot_P80210 => adenylo-succinate + GDP + 2 H+ + phosphate in the cytoplasm. adenylosuccinate synthase (No1), encoded by ADE12.
- adenylo-succinate + 3.7037e-05 prot_Q05911 => AMP + fumarate in the cytoplasm. adenylosuccinate lyase (No1), encoded by ADE13.
- AMP + fumarate + 9.57854e-05 prot_Q05911 => adenylo-succinate in the cytoplasm. adenylosuccinate lyase (reversible) (No1), encoded by ADE13.
- H2O + IMP + NAD => pmet_r_0565 in the cytoplasm. IMP dehydrogenase (arm), encoded by IMD2 or IMD3 or IMD4.
- H2O + IMP => pmet_r_0570_REV in the cytoplasm. inosine monophosphate cyclohydrolase (reversible) (arm), encoded by ADE16 or ADE17.
- 3',5'-cyclic GMP + H2O + 4.14594e-05 prot_P06776 => GMP + H+ in the cytoplasm. 3',5'-cyclic-nucleotide phosphodiesterase (No1), encoded by PDE2.
- 3',5'-cyclic CMP + H2O + 4.14594e-05 prot_P06776 => CMP + H+ in the cytoplasm. 3',5'-cyclic-nucleotide phosphodiesterase (No1), encoded by PDE2.
- adenine + H+ + H2O + 5.05051e-05 prot_P53909 => ammonium + hypoxanthine in the cytoplasm. adenine deaminase (No1), encoded by AAH1.
- adenine + PRPP => pmet_r_0139 in the cytoplasm. adenine phosphoribosyltransferase (arm), encoded by APT2 or APT1.
- adenosine + H+ + H2O + 5.05051e-05 prot_P53909 => ammonium + inosine in the cytoplasm. adenosine deaminase (No1), encoded by AAH1.
- adenosine + ATP + 1.08932e-05 prot_P47143 => ADP + AMP + H+ in the cytoplasm. adenosine kinase (No1), encoded by ADO1.
- AMP + H+ + H2O + 5.84921e-07 prot_P15274 => ammonium + IMP in the cytoplasm. adenosine monophosphate deaminase (No1), encoded by AMD1.
- ATP + 8.16993e-06 prot_P08678 => 3',5'-cyclic AMP + diphosphate in the cytoplasm. adenylate cyclase (No1), encoded by CYR1.
- 3',5'-cyclic AMP + H2O => pmet_r_0033 in the cytoplasm. 3',5'-cyclic-nucleotide phosphodiesterase (arm), encoded by PDE1 or PDE2.
- AMP + ATP => pmet_r_0148 in the cytoplasm. adenylate kinase (arm), encoded by FAP7 or ADK1.
- AMP [mitochondrion] + ATP [mitochondrion] + 2.37417e-06 prot_P26364 [cytoplasm] => 2 ADP [mitochondrion]. adenylate kinase (No1), encoded by ADK2.
- AMP [mitochondrion] + GTP [mitochondrion] + 2.37417e-06 prot_P26364 [cytoplasm] => ADP [mitochondrion] + GDP [mitochondrion]. adenylate kinase (GTP) (No1), encoded by ADK2.
- ADP + ATP + H+ + 2.89352e-06 prot_P22108 => P(1),P(4)-bis(5'-adenosyl) tetraphosphate + phosphate in the cytoplasm. ATP adenylyltransferase (No1), encoded by APA2.
- H2O + P(1),P(4)-bis(5'-adenosyl) tetraphosphate + 0.00040404 prot_P49775 => 2 ADP + 2 H+ in the cytoplasm. Ap4A hydrolase (No1), encoded by HNT2.
- ADP + GTP + H+ + 2.89352e-06 prot_P16550 => P1-(5'-adenosyl),P4-(5'-guanosyl) tetraphosphate + phosphate in the cytoplasm. ATP adenylyltransferase (No1), encoded by APA1.
- GDP + GTP + H+ + 2.89352e-06 prot_P16550 => P(1),P(4)-bis(5'-guanosyl) tetraphosphate + phosphate in the cytoplasm. ATP adenylyltransferase (No1), encoded by APA1.
- ATP + H2O => pmet_r_0227 in the cytoplasm. ATPase, cytosolic (arm), encoded by (PMP1 and PMP2 and PMA1) or (PMP1 and PMP2 and PMA2) or YND1.
- 2'-deoxyadenosine + H+ + H2O + 5.05051e-05 prot_P53909 => 2'-deoxyinosine + ammonium in the cytoplasm. deoxyadenosine deaminase (No1), encoded by AAH1.
- ATP + H2O + L-glutamine + xanthosine-5-phosphate + 0.000645995 prot_P38625 => AMP + diphosphate + GMP + 2 H+ + L-glutamate in the cytoplasm. GMP synthase (No1), encoded by GUA1.
- phosphoribosyl-formamido-carboxamide => pmet_r_0570 in the cytoplasm. inosine monophosphate cyclohydrolase (arm), encoded by ADE16 or ADE17.
- ADP + H2O + 3.5935e-06 prot_P40009 => AMP + H+ + phosphate in the cytoplasm. nucleoside diphosphatase (No1), encoded by YND1.
- GDP + H2O + 2.67867e-06 prot_P40009 => GMP + H+ + phosphate in the cytoplasm. nucleoside diphosphatase (No1), encoded by YND1.
- H2O + UDP + 3.43359e-06 prot_P40009 => H+ + phosphate + UMP in the cytoplasm. nucleoside diphosphatase (No1), encoded by YND1.
- ATP + dCDP + 1.05219e-06 prot_P36010 => ADP + dCTP in the cytoplasm. nucleoside diphosphate kinase (No1), encoded by YNK1.
- ATP + dTDP + 2.08855e-05 prot_P36010 => ADP + dTTP in the cytoplasm. nucleoside diphosphate kinase (No1), encoded by YNK1.
- ATP + GDP + 1.05219e-06 prot_P36010 => ADP + GTP in the cytoplasm. nucleoside diphosphate kinase (No1), encoded by YNK1.
- GTP + H2O => pmet_r_0804 in the cytoplasm. nucleoside triphosphatase (arm), encoded by FUN12 or DNM1 or YND1.
- ATP + UDP + 1.05219e-06 prot_P36010 => ADP + UTP in the cytoplasm. nucleoside-diphosphate kinase (ATP:UDP) (No1), encoded by YNK1.
- H2O + UTP + 2.68644e-06 prot_P40009 => H+ + phosphate + UDP in the cytoplasm. nucleoside triphosphatase (No1), encoded by YND1.
- D-glucose 6-phosphate => pmet_r_0888 in the cytoplasm. phosphoglucomutase (arm), encoded by PGM2 or PGM1.
- H2O + L-glutamine + PRPP + 4.99481e-06 prot_P04046 => 5-phosphoribosylamine + diphosphate + L-glutamate in the cytoplasm. phosphoribosylpyrophosphate amidotransferase (No1), encoded by ADE4.
- 5-phosphoribosylamine + ATP + L-glycine + 3.96825e-05 prot_P07244 => 5-phospho-ribosyl-glycineamide + ADP + H+ + phosphate in the cytoplasm. phosphoribosylglycinamidine synthetase (No1), encoded by ADE57.
- 10-formyl-THF + 5-phospho-ribosyl-glycineamide + 3.7037e-05 prot_P04161 => 5'-phosphoribosyl-N-formylglycineamide + H+ + THF in the cytoplasm. glycinamide ribotide transformylase (No1), encoded by ADE8.
- 5'-phosphoribosyl-N-formylglycineamide + ATP + H2O + L-glutamine + 5.48158e-05 prot_P38972 => 5'-phosphoribosyl-N-formylglycineamidine + ADP + H+ + L-glutamate + phosphate in the cytoplasm. 5'-phosphoribosylformyl glycinamidine synthetase (No1), encoded by ADE6.
- 5'-phosphoribosyl-N-formylglycineamidine + ATP + 3.96825e-05 prot_P07244 => 5'-phosphoribosyl-5-aminoimidazole + ADP + 2 H+ + phosphate in the cytoplasm. phopshoribosylaminoimidazole synthetase (No1), encoded by ADE57.
- 5'-phosphoribosyl-5-aminoimidazole + ATP + CO2 + H2O + 6.94444e-06 prot_P21264 => ADP + H+ + phosphate + phosphoribosyl-carboxy-aminoimidazole in the cytoplasm. phosphoribosylaminoimidazole-carboxylase (No1), encoded by ADE2.
- ATP + L-aspartate + phosphoribosyl-carboxy-aminoimidazole + 3.58793e-06 prot_P27616 => 5'-phosphoribosyl-4-(N-succinocarboxamide)-5-aminoimidazole + ADP + H+ + phosphate in the cytoplasm. phosphoribosyl amino imidazolesuccinocarbozamide synthetase (No1), encoded by ADE1.
- 5'-phosphoribosyl-4-(N-succinocarboxamide)-5-aminoimidazole + 3.7037e-05 prot_Q05911 => AICAR + fumarate in the cytoplasm. adenylosuccinate lyase (AICAR) (No1), encoded by ADE13.
- 10-formyl-THF + AICAR => pmet_r_0912 in the cytoplasm. phosphoribosylaminoimidazolecarboxamide formyltransferase (arm), encoded by ADE16 or ADE17.
- phosphoribosyl-formamido-carboxamide + THF => pmet_r_0912_REV in the cytoplasm. phosphoribosylaminoimidazolecarboxamide formyltransferase (reversible) (arm), encoded by ADE16 or ADE17.
- ATP + ribose-5-phosphate => pmet_r_0916 in the cytoplasm. phosphoribosylpyrophosphate synthetase (arm), encoded by (PRS1 and PRS2) or (PRS1 and PRS3) or (PRS1 and PRS4) or (PRS2 and PRS5) or (PRS4 and PRS5).
- nicotinamide ribose + phosphate + 4.96032e-06 prot_Q07938 + 4.96032e-06 prot_Q04179 + 4.96032e-06 prot_Q05788 => alpha-D-ribose 1-phosphate(2-) + H+ + nicotinamide in the cytoplasm. purine-nucleoside phosphorylase (No1), encoded by URH1 and MEU1 and PNP1.
- ADP + H+ + phosphoenolpyruvate => pmet_r_0962 in the cytoplasm. pyruvate kinase (arm), encoded by CDC19 or PYK2.
- ADP + TRX1 => pmet_r_0974 in the cytoplasm. ribonucleotide reductase (arm), encoded by RNR1 or RNR4 or RNR3 or RNR2.
- ADP + TRX1 => pmet_r_0975 in the nucleus. ribonucleotide reductase (arm), encoded by RNR1 or RNR4 or RNR3 or RNR2.
- CDP + TRX1 => pmet_r_0977 in the nucleus. ribonucleotide reductase (arm), encoded by RNR1 or RNR4 or RNR3 or RNR2.
- GDP + TRX1 => pmet_r_0978 in the cytoplasm. ribonucleotide reductase (arm), encoded by RNR1 or RNR4 or RNR3 or RNR2.
- GDP + TRX1 => pmet_r_0979 in the nucleus. ribonucleotide reductase (arm), encoded by RNR1 or RNR4 or RNR3 or RNR2.
- ATP + H+ + sulphate + 1.13843e-05 prot_P08536 => 5'-adenylyl sulfate + diphosphate in the cytoplasm. sulfate adenylyltransferase (No1), encoded by MET3.
- 5'-adenylyl sulfate + ATP + 6.31313e-05 prot_Q02196 => 3'-phospho-5'-adenylyl sulfate + ADP + H+ in the cytoplasm. adenylyl-sulfate kinase (No1), encoded by MET14.
- ADP + H+ + sulphate + 2.89352e-06 prot_P16550 => 5'-adenylyl sulfate + phosphate in the cytoplasm. sulfate adenylyltransferase (ADP) (No1), encoded by APA1.
- ADP [mitochondrion] + GDP [mitochondrion] + 2.37417e-06 prot_P26364 [cytoplasm] => AMP [mitochondrion] + GTP [mitochondrion]. adenylate kinase (GTP) (reversible) (No1), encoded by ADK2.
- 2 ADP + 2 H+ + 0.00040404 prot_P49775 => H2O + P(1),P(4)-bis(5'-adenosyl) tetraphosphate in the cytoplasm. Ap4A hydrolase (reversible) (No1), encoded by HNT2.
- D-glucose 1-phosphate => pmet_r_0888_REV in the cytoplasm. phosphoglucomutase (reversible) (arm), encoded by PGM2 or PGM1.
- ribose-5-phosphate => pmet_r_0907_REV in the cytoplasm. phosphopentomutase (reversible) (arm), encoded by PGM1 or PGM2 or PRM15.
- allantoate + H2O + 3.7037e-07 prot_P25335 => urea + ureidoglycolic acid in the cytoplasm. allantoate amidinohydrolase (No1), encoded by DAL2.
- urea + ureidoglycolic acid + 3.7037e-07 prot_P25335 => allantoate + H2O in the cytoplasm. allantoate amidinohydrolase (reversible) (No1), encoded by DAL2.
- allantoate + H+ + 6.61376e-07 prot_P32375 => allantoin + H2O in the cytoplasm. allantoinase, reaction (reversible) (No1), encoded by DAL1.
- allantoin + H2O + 6.61376e-07 prot_P32375 => allantoate + H+ in the cytoplasm. allantoinase, reaction (No1), encoded by DAL1.
- 2 H+ + H2O + ureidoglycolic acid + 0.0154321 prot_P32459 => 2 ammonium + CO2 + glyoxylate in the cytoplasm. ureidoglycolate hydrolase (No1), encoded by DAL3.
- ATP + dGMP + 3.08642e-06 prot_P15454 => ADP + dGDP in the cytoplasm. deoxyguanylate kinase (dGMP:ATP) (No1), encoded by GUK1.
- ATP + dGDP + 1.05219e-06 prot_P36010 => ADP + dGTP in the cytoplasm. nucleoside diphosphate kinase (No1), encoded by YNK1.
- ADP + dGDP + 7.0502e-07 prot_P15454 => ATP + dGMP in the cytoplasm. deoxyguanylate kinase (dGMP:ATP) (reversible) (No1), encoded by GUK1.
- CDP + H2O + 9.20099e-08 prot_P40009 => CMP + H+ + phosphate in the cytoplasm. nucleoside diphosphatase (No1), encoded by YND1.
- H2O + IDP + 3.47657e-06 prot_P40009 => H+ + IMP + phosphate in the cytoplasm. nucleoside diphosphatase (No1), encoded by YND1.
- ATP + CDP + 1.05219e-06 prot_P36010 => ADP + CTP in the cytoplasm. nucleoside diphosphate kinase (No1), encoded by YNK1.
- CTP + H2O + 9.20099e-08 prot_P40009 => CDP + H+ + phosphate in the cytoplasm. nucleoside triphosphatase (No1), encoded by YND1.
- CDP + TRX1 => pmet_r_0976 in the cytoplasm. ribonucleotide reductase (arm), encoded by RNR1 or RNR4 or RNR3 or RNR2.
- ATP + IDP + 1.05219e-06 prot_P36010 => ADP + ITP in the cytoplasm. nucleoside diphosphate kinase (No1), encoded by YNK1.
- H2O + ITP + 2.63797e-06 prot_P40009 => H+ + IDP + phosphate in the cytoplasm. nucleoside triphosphatase (No1), encoded by YND1.
- ATP + dIDP + 1.05219e-06 prot_P36010 => ADP + dITP in the cytoplasm. nucleoside diphosphate kinase (No1), encoded by YNK1.
- ADP + dITP + 2.08855e-05 prot_P36010 => ATP + dIDP in the cytoplasm. nucleoside diphosphate kinase (reversible) (No1), encoded by YNK1.
- ATP + dUDP + 1.05219e-06 prot_P36010 => ADP + dUTP in the cytoplasm. nucleoside diphosphate kinase (No1), encoded by YNK1.
- ADP + dUTP + 2.08855e-05 prot_P36010 => ATP + dUDP in the cytoplasm. nucleoside diphosphate kinase (reversible) (No1), encoded by YNK1.
- guanosine [mitochondrion] + phosphate [mitochondrion] + 4.7081e-06 prot_Q05788 [cytoplasm] => alpha-D-ribose 1-phosphate(2-) [mitochondrion] + guanine [mitochondrion]. guanosine phosphorylase (No1), encoded by PNP1.
- alpha-D-ribose 1-phosphate(2-) [mitochondrion] + guanine [mitochondrion] + 1.75809e-06 prot_Q05788 [cytoplasm] => guanosine [mitochondrion] + phosphate [mitochondrion]. guanosine phosphorylase (reversible) (No1), encoded by PNP1.